One subsystem of SRR9219851.asm1 (Gibbons-Lab/2021_microbiome_course_data), a genome-scale metabolic model of an organism or community that the file does not name: 7 reactions and 15 genes.
The model file names no subsystems; reactions are grouped by the subsystem or pathway that their identifiers have in BiGG, VMH, KEGG or MetaCyc, so a group may be only a fragment of its pathway.

reaction | equation | compartment | EC | gene rule | PMID
Cytochrome-c oxidase (2 protons translocated) periplasm | 2 Ferrocytochrome C [cytosol] + 4 H+ [cytosol] + 0.5 O2 [cytosol] -> 2 Ferricytochrome c [cytosol] + H2O [cytosol] + 2 H+ [periplasm] | several | 1.9.3.1 | k141_322_3 and k141_322_4 | -
Cytochrome b Cytochrome c electron transfer | Ferricytochrome c + Ferrocytochrome c C42H53FeN8O6S2 <-> Ferricytochrome b + Ferrocytochrome C | cytosol | - | k141_342_24 | -
Cytochrome b Menaquinone oxidoreductase | 2 Ferricytochrome b [cytosol] + Menaquinol 8 [cytosol] -> 2 Ferrocytochrome c C42H53FeN8O6S2 [cytosol] + 2 H+ [periplasm] + Menaquinone 8 [cytosol] | several | - | k141_170_26 | -
Menaquinone:FAD oxidoreductase | FADH2 + Menaquinone 8 -> FAD + Menaquinol 8 | cytosol | - | k141_290_22 or k141_55_2 or k141_55_3 | -
Menaquinone cytochrome oxidoreductase (periplasmic) 3 proton translocated / 2e- | 2 Ferricytochrome c [cytosol] + H+ [cytosol] + Menaquinol 8 [cytosol] -> 2 Ferrocytochrome C [cytosol] + 3 H+ [periplasm] + Menaquinone 8 [cytosol] | several | - | k141_214_5 | -
Formate Dehydrogenase (menaquinone-8) (periplasm) 2 protons | Formate [periplasm] + 3 H+ [cytosol] + Menaquinone 8 [cytosol] -> CO2 [periplasm] + 2 H+ [periplasm] + Menaquinol 8 [cytosol] | several | 1.2.2.1 | k141_259_4 and k141_259_5 | -
Hydrogenase (menaquinone8: 2 protons) | Hydrogen [cytosol] + 2 H+ [cytosol] + Menaquinone 8 [cytosol] -> 2 H+ [extracellular space] + Menaquinol 8 [cytosol] | several | - | k141_174_52 and k141_174_70 and k141_174_71 and k141_187_8 and k141_331_9 | -

Genes: k141_322_3, k141_322_4, k141_342_24, k141_170_26, k141_214_5, k141_290_22, k141_55_2, k141_55_3, k141_259_4, k141_259_5, k141_174_52, k141_174_70, k141_174_71, k141_187_8, k141_331_9

Subsystem: Energy Metabolism